778_or_mb1_mdr_rdr_dp_mb2_lib_bz_fix (JorgeAEP/JorgeEspejel_MasterThesis): Murein Biosynthesis
Organism: an organism or community that the file does not name
16 reactions and 14 genes.
The model file names no subsystems; reactions are grouped by the subsystem or pathway that their identifiers have in BiGG, VMH, KEGG or MetaCyc, so a group may be only a fragment of its pathway.

reaction | equation | compartment | EC | gene rule | PMID
N-Acetylneuraminate pyruvate-lyase | N-Acetyl-D-mannosamine + H2O + Phosphoenolpyruvate <=> N-Acetylneuraminate + Phosphate | cytosol | 2.5.1.56 | - | -
Murein polymerizing transglycosylase | 2 Undecaprenyl-diphospho-N-acetylmuramoyl-(N-acetylglucosamine)-L-ala-D-glu-meso-2,6-diaminopimeloyl-D-ala-D-ala [cytosol] => 2 H+ [cytosol] + Two linked disacharide pentapeptide murein units (uncrosslinked, middle of chain) [periplasm] + 2 Undecaprenyl diphosphate [cytosol] | several | - | CMBLPF_00075 or CMBLPF_00411 or CMBLPF_01629 or CMBLPF_02675 or CMBLPF_05445 or (CMBLPF_00411 and CMBLPF_02670) or (CMBLPF_00411 and CMBLPF_05445) or (CMBLPF_00411 and CMBLPF_01629 and CMBLPF_02670) or (CMBLPF_00411 and CMBLPF_02670 and CMBLPF_04046) or (CMBLPF_00411 and CMBLPF_02670 and CMBLPF_05445) | -
Murein crosslinking transpeptidase 1A:(A2pm->D-ala) (periplasm) | Two linked disacharide pentapeptide murein units (uncrosslinked, middle of chain) => D-Alanine + Two disacharide linked murein units, pentapeptide crosslinked tetrapeptide (A2pm->D-ala) (middle of chain) | periplasm | - | CMBLPF_01629 or CMBLPF_02675 | -
Murein D,D-carboxypeptidase (murein5px4p) (periplasm) | H2O + Two disacharide linked murein units, pentapeptide crosslinked tetrapeptide (A2pm->D-ala) (middle of chain) => D-Alanine + Two disacharide linked murein units, tetrapeptide corsslinked tetrapeptide (A2pm->D-ala) (middle of chain) | periplasm | 3.4.16.4 | CMBLPF_01059 or CMBLPF_02073 or CMBLPF_03420 | -
Murein L,D-carboxypeptidase (murein5px4p) (periplasm) | H2O + Two disacharide linked murein units, pentapeptide crosslinked tetrapeptide (A2pm->D-ala) (middle of chain) => D-Alanyl-D-alanine + Two disacharide linked murein units, tripeptide crosslinked tetrapeptide (A2pm->D-ala) (middle of chain) | periplasm | 3.4.17.13 | CMBLPF_00913 or CMBLPF_01290 or CMBLPF_01487 or CMBLPF_04279 | -
Murein crosslinking transpeptidase 1B:(A2pm->A2pm) (periplasm) | Two linked disacharide pentapeptide murein units (uncrosslinked, middle of chain) => D-Alanyl-D-alanine + Two disacharide linked murein units, pentapeptide corsslinked tripeptide (A2pm->A2pm) (middle of chain) | periplasm | - | CMBLPF_01290 or CMBLPF_01487 or CMBLPF_01629 | -
Murein L,D-carboxypeptidase (murein5px3p) (periplasm) | H2O + Two disacharide linked murein units, pentapeptide corsslinked tripeptide (A2pm->A2pm) (middle of chain) => D-Alanyl-D-alanine + Two disacharide linked murein units, tripeptide crosslinked tripeptide (A2pm->A2pm) (middle of chain) | periplasm | 3.4.17.13 | CMBLPF_00913 or CMBLPF_01290 or CMBLPF_01487 or CMBLPF_04279 | -
Murein D,D-carboxypeptidase (murein5p5p) (periplasm) | H2O + Two linked disacharide pentapeptide murein units (uncrosslinked, middle of chain) => D-Alanine + Two linked disacharide pentapeptide and tetrapeptide murein units (uncrosslinked, middle of chain) | periplasm | 3.4.16.4 | CMBLPF_01059 or CMBLPF_02073 or CMBLPF_03420 | -
Murein D,D-carboxypeptidase (murein5p4p) (periplasm) | H2O + Two linked disacharide pentapeptide and tetrapeptide murein units (uncrosslinked, middle of chain) => D-Alanine + Two linked disacharide tetrapeptide murein units (uncrosslinked, middle of chain) | periplasm | 3.4.16.4 | CMBLPF_01059 or CMBLPF_02073 or CMBLPF_03420 | -
Murein L,D-carboxypeptidase (murein4p4p) (periplasm) | H2O + Two linked disacharide tetrapeptide murein units (uncrosslinked, middle of chain) => D-Alanine + Two linked disacharide tetrapeptide and tripeptide murein units (uncrosslinked, middle of chain) | periplasm | 3.4.17.13 | CMBLPF_00913 or CMBLPF_01290 or CMBLPF_01487 or CMBLPF_04279 | -
Murein L,D-carboxypeptidase (murein4p3p) (periplasm) | H2O + Two linked disacharide tetrapeptide and tripeptide murein units (uncrosslinked, middle of chain) => D-Alanine + Two linked disacharide tripeptide murein units (uncrosslinked, middle of chain) | periplasm | 3.4.17.13 | CMBLPF_00913 or CMBLPF_01290 or CMBLPF_01487 or CMBLPF_04279 | -
Murein L,D-carboxypeptidase (murein5p5p) (periplasm) | H2O + Two linked disacharide pentapeptide murein units (uncrosslinked, middle of chain) => D-Alanyl-D-alanine + Two linked disacharide pentapeptide and tripeptide murein units (uncrosslinked, middle of chain) | periplasm | 3.4.17.13 | CMBLPF_00913 or CMBLPF_01290 or CMBLPF_01487 or CMBLPF_04279 | -
Murein D,D-carboxypeptidase (murein5p3p) (periplasm) | H2O + Two linked disacharide pentapeptide and tripeptide murein units (uncrosslinked, middle of chain) => D-Alanine + Two linked disacharide tetrapeptide and tripeptide murein units (uncrosslinked, middle of chain) | periplasm | 3.4.16.4 | CMBLPF_01059 or CMBLPF_02073 or CMBLPF_03420 | -
Murein polymerizing transglycosylase 2 (three linked units) | Two linked disacharide pentapeptide murein units (uncrosslinked, middle of chain) [periplasm] + Undecaprenyl-diphospho-N-acetylmuramoyl-(N-acetylglucosamine)-L-ala-D-glu-meso-2,6-diaminopimeloyl-D-ala-D-ala [cytosol] => H+ [cytosol] + Three linked disacharide pentapeptide murein units (uncrosslinked, middle of chain) [periplasm] + Undecaprenyl diphosphate [cytosol] | several | - | CMBLPF_00411 or CMBLPF_05445 or (CMBLPF_00411 and CMBLPF_02670) or (CMBLPF_00411 and CMBLPF_05445) or (CMBLPF_00411 and CMBLPF_01629 and CMBLPF_02670) or (CMBLPF_00411 and CMBLPF_02670 and CMBLPF_04046) or (CMBLPF_00411 and CMBLPF_02670 and CMBLPF_05445) | -
Murein crosslinking transpeptidase 1A:(A2pm->D-ala) (periplasm) | Three linked disacharide pentapeptide murein units (uncrosslinked, middle of chain) => 2 D-Alanine + Three disacharide linked murein units (pentapeptide crosslinked tetrapeptide (A2pm->D-ala) tetrapeptide corsslinked tetrapeptide (A2pm->D-ala)) (middle of chain) | periplasm | - | CMBLPF_01629 or CMBLPF_02675 | -
Murein D,D-carboxypeptidase (murein5px4px4p) (periplasm) | H2O + Three disacharide linked murein units (pentapeptide crosslinked tetrapeptide (A2pm->D-ala) tetrapeptide corsslinked tetrapeptide (A2pm->D-ala)) (middle of chain) => D-Alanine + Three disacharide linked murein units (tetrapeptide crosslinked tetrapeptide (A2pm->D-ala) & tetrapeptide corsslinked tetrapeptide (A2pm->D-ala)) (middle of chain) | periplasm | 3.4.16.4 | CMBLPF_01059 or CMBLPF_02073 or CMBLPF_03420 | -

Genes: CMBLPF_01629, CMBLPF_02675, CMBLPF_01290, CMBLPF_01487, CMBLPF_01059, CMBLPF_02073, CMBLPF_03420, CMBLPF_00913, CMBLPF_04279, CMBLPF_00075, CMBLPF_00411, CMBLPF_05445, CMBLPF_02670, CMBLPF_04046